One subsystem of AGORA2 Clostridium sp SS2 1, a genome-scale metabolic model of Clostridium sp SS2 1, version 2.01: 3 reactions and 2 genes.

1. Aminobutyraldehyde Dehydrogenase, EC 1.2.1.-, 1.2.1.19, 1.2.1.3
   4-Aminobutanal + H2O + NAD+ -> 4-Aminobutanoate + 2 H+ + NADH  (cytosol)
   Genes: 411484.7.peg.342

2. 4-Aminobutyraldehyde:nad[c]+ oxidoreductase, EC 1.2.1.3
   4-Aminobutanal + H2O + NADP+ <-> 4-Aminobutanoate + 2 H+ + NADPH  (cytosol)
   Genes: 411484.7.peg.342

3. Aspartate 1-Decarboxylase, EC 4.1.1.11, 4.1.1.15
   L-aspartate + H+ -> beta-alanine + CO2  (cytosol)
   Genes: 411484.7.2701.peg

Subsystem: Beta-alanine metabolism